One subsystem of AGORA2 Streptococcus pneumoniae CDC1873 00, a genome-scale metabolic model of Streptococcus pneumoniae CDC1873 00, version 2.01: 11 reactions and 9 genes.

- ATP + NAD+ → ADP + H+ + NADP+ in the cytosol. NAD Kinase (EC 2.7.1.23), encoded by SP187300_RS07300. Rhea 18632; KEGG R00104; MetaNetX MNXR101882.
- dTTP + NAD+ → dTDP + H+ + NADP+ in the cytosol. NAD kinase (dTTP) (EC 2.7.1.23), encoded by SP187300_RS07300. MetaNetX MNXR94325.
- 2 H+ + 5-Phospho-alpha-D-ribose 1-diphosphate + quinolinate(2-) → CO2 + Nicotinate D-ribonucleotide + Diphosphate in the cytosol. Nicotinate-Nucleotide Diphosphorylase (Carboxylating) (EC 2.4.2.19), encoded by 453362.4.1511.peg. Rhea 12736; KEGG R03348; MetaNetX MNXR101980.
- ATP + H+ + Nicotinate D-ribonucleotide → Deamino-NAD+ + Diphosphate in the cytosol. Nicotinate-Nucleotide Adenylyltransferase (EC 2.7.7.1, 2.7.7.18), encoded by 453362.4.714_4.peg. Rhea 22863; KEGG R03005; MetaNetX MNXR101978.
- ATP + Deamino-NAD+ + Ammonium → AMP + H+ + NAD+ + Diphosphate in the cytosol. NAD synthase (nh3) (EC 6.3.1.5, 6.3.5.1), encoded by 453362.4.1369.peg. Rhea 21191; KEGG R00189; MetaNetX MNXR101897.
- 5,6-Dimethylbenzimidazole + Nicotinate D-ribonucleotide → N1-(5-Phospho-alpha-D-ribosyl)-5,6-dimethylbenzimidazole + H+ + Nicotinate in the cytosol. Nicotinate-nucleotide dimethylbenzimidazole phosphoribosyltransferase (EC 2.4.2.21), no gene assigned. MetaNetX MNXR3837.
- H+ + Nicotinate + 5-Phospho-alpha-D-ribose 1-diphosphate → Nicotinate D-ribonucleotide + Diphosphate in the cytosol. NAPRTase (EC 2.4.2.11), encoded by SP187300_RS10705. MetaNetX MNXR101910.
- H+ + Nicotinate + alpha-D-Ribose 1-phosphate ⇌ Nicotinate D-ribonucleoside + phosphate in the cytosol. nucleotide phosphatase (EC 2.4.2.1), encoded by SP187300_RS14135 or SP187300_RS14145. MetaNetX MNXR3856.
- Hydrogen peroxide + H+ + NADH → 2 H2O + NAD+ in the cytosol. NADH peroxidase, encoded by SP187300_RS10550.
- phosphate + N-Ribosylnicotinamide ⇌ H+ + Nicotinamide + alpha-D-Ribose 1-phosphate in the cytosol. Purine-Nucleoside Phosphorylase (EC 2.4.2.-, 2.4.2.1), encoded by (SP187300_RS14135 or SP187300_RS14145) or SP187300_RS14145. KEGG R02294; MetaNetX MNXR103048.
- H2O + Nicotinamide → Nicotinate + Ammonium in the cytosol. nicotinamidase (EC 3.5.1.19), encoded by SP187300_RS08985. MetaNetX MNXR83458.

Genes: SP187300_RS07300, 453362.4.1369.peg, SP187300_RS10705, SP187300_RS08985, 453362.4.714_4.peg, 453362.4.1511.peg, SP187300_RS14135, SP187300_RS14145, SP187300_RS10550

Subsystem: NAD metabolism